Glycerolipid metabolism in [Clostridium] sp. AT4 (metagenomic species pangenome msp_0066)
Subsystem of Gut microbiome atlas model msp_0066, a genome-scale metabolic model of [Clostridium] sp. AT4 (metagenomic species pangenome msp_0066). It holds 15 reactions.
The model file names no subsystems; reactions are grouped by the subsystem or pathway that their identifiers have in BiGG, VMH, KEGG or MetaCyc, so a group may be only a fragment of its pathway.

reaction | equation | compartment | EC | gene rule | PMID
Glycerol:NAD+ oxidoreductase | NADH + H+ + Glycerone → NAD + Glycerol | cytosol | 1.1.1.6 | - | -
ATP:glycerol 3-phosphotransferase | ATP + Glycerol → ADP + Glycerol-3-phosphate | cytosol | 2.7.1.30 | - | -
acyl-CoA:sn-glycerol-3-phosphate 1-O-acyltransferase | Glycerol-3-phosphate + Acyl-CoA → CoA + 1-Acyl-sn-glycerol 3-phosphate | cytosol | 2.3.1.15 | - | -
1-acylglycerol-3-phosphate O-acyltransferase | 1-Acyl-sn-glycerol 3-phosphate + Acyl-CoA → CoA + 1,2-diacyl-sn-glycerol 3-phosphate | cytosol | 2.3.1.51 | - | -
Glycerol:NAD+ oxidoreductase | NADH + H+ + D-Glyceraldehyde → NAD + Glycerol | cytosol | 1.1.1.1, 1.1.1.2, 1.1.1.21, 1.1.1.72 | - | -
Glycerol:NADP+ oxidoreductase | NADPH + H+ + D-Glyceraldehyde → NADP + Glycerol | cytosol | 1.1.1.1, 1.1.1.2, 1.1.1.21, 1.1.1.72 | - | -
D-Glyceraldehyde:NAD+ oxidoreductase | H2O + NAD + D-Glyceraldehyde → NADH + 2 H+ + Glycerate | cytosol | 1.2.1.3 | - | -
propane-1,3-diol:NAD+ 1-oxidoreductase | NADH + H+ + 3-Hydroxypropanal → NAD + 1,3-Propanediol | cytosol | 1.1.1.202 | - | -
ATP:1,2-diacylglycerol 3-phosphotransferase | ATP + 1,2-Diacyl-sn-glycerol → ADP + 1,2-diacyl-sn-glycerol 3-phosphate | cytosol | 2.7.1.107 | - | -
1,2-Diacyl-sn-glycerol acylhydrolase | H2O + 1,2-Diacyl-sn-glycerol → Carboxylic acid + H+ + Glyceride | cytosol | 3.1.1.3, 3.1.1.79 | - | -
Glycerol-ester acylhydrolase | H2O + Glyceride → Carboxylic acid + H+ + Glycerol | cytosol | 3.1.1.23, 3.1.1.79 | - | -
UDPglucose:1,2-diacylglycerol 3-D-glucosyltransferase | UDP-glucose + 1,2-Diacyl-sn-glycerol ⇌ UDP + Glcbeta1->3acyl2Gro | cytosol | 2.4.1.157 | - | -
Diglucosyl diacylglycerol synthase | UDP-glucose + Glcbeta1->3acyl2Gro ⇌ UDP + Diglucosyl-diacylglycerol | cytosol | 2.4.1.- | - | -
UDP-sulfoquinovose:diacylglycerol alpha-D-sulfoquinovosyltransferase | UDP-6-sulfoquinovose + 1,2-Diacyl-sn-glycerol ⇌ UDP + SQDG | cytosol | 2.4.1.- | - | -
Digalactosyl-diacylglycerol galactohydrolase | H2O + DGDG → Galactose + MGDG | cytosol | 3.2.1.22 | - | -